One subsystem of Model Exported from COBRA Toolbox (emilpaulitz/PCM), a genome-scale metabolic model of Arabidopsis thaliana: 3 reactions and 3 genes.

1. phytyl-diphosphate:2-carboxy-1,4-naphthoquinone phytyltransferase, EC 2.5.1.130
   [PR010401] Phytyl_diphosphate + 2-Carboxy-1,4-naphthoquinone => CO2, carbon dioxide + Diphosphate, Pyrophosphate + 2-Phytyl-1,4-naphthoquinone  (chloroplast)
   Genes: ABC4
   Note: Evidence and GPR from Uniprot or BRENDA

2. NADPH:demethylphylloquinone oxidoreductase, EC 1.6.5.12
   Nicotinamide adenine dinucleotide phosphate - reduced + H+, proton + 2-Phytyl-1,4-naphthoquinone <=> Nicotinamide adenine dinucleotide phosphate + Demethylphylloquinol  (chloroplast)
   Genes: NDC1

3. S-adenosyl-L-methionine:2-phytyl-1,4-naphthoquinol C-methyltransferase, EC 2.1.1.329
   S-Adenosylmethionine + Demethylphylloquinol <=> Adenosylhomocysteine + H+, proton + Phylloquinol  (chloroplast)
   Genes: MENG

Genes: MENG, NDC1, ABC4

Subsystem: MetaCyc:phylloquinol biosynthesis